Path2Models BMID000000142281: Biosynthesis of vancomycin group antibiotics
Organism: Burkholderia cepacia GG4
1 reaction and 1 gene.
The model assigns no subsystems; reactions are grouped by the KEGG pathway of their KEGG reaction, so a group may be only a fragment of its pathway. Arrows are two-way because the pipeline did not curate directions.

1. dTDPglucose 4,6-hydro-lyase (MNXR5009_i), EC 4.2.1.46
   H2O + dTDP-4-dehydro-6-deoxy-alpha-D-glucose ⇌ dTDP-alpha-D-glucose  (intracellular)
   Genes: GEM_2655